ModelinRefCondition_sqdg160_c (bgoli/cbmpy-dev): Pyruvate metabolism
Organism: an organism or community that the file does not name
5 reactions.
The model file names no subsystems; reactions are grouped by the subsystem or pathway that their identifiers have in BiGG, VMH, KEGG or MetaCyc, so a group may be only a fragment of its pathway.

1. D-Lactaldehyde_NAD+ oxidoreductase (glutathione-formylating) (LALDO)
   NAD+ + Reduced glutathione + D-Lactaldehyde ⇌ H+ + NADH + (R)-S-Lactoylglutathione  (cytosol)

2. D-lactate dehydrogenase (LDH_D), EC 1.1.1.28
   NAD+ + D-Lactate ⇌ H+ + NADH + Pyruvate  (cytosol)

3. acetate kinase (ACKr), EC 2.7.2.1, 2.7.2.15
   ATP + Acetate ⇌ ADP + Acetyl phosphate  (cytosol)

4. phosphotransacetylase (PTAr), EC 2.3.1.8
   Acetyl-CoA + Phosphate ⇌ CoA + Acetyl phosphate  (cytosol)

5. acetyl-CoA synthetase (ACS), EC 6.2.1.1
   ATP + CoA + Acetate → Diphosphate + Acetyl-CoA + AMP  (cytosol)